Benzoate degradation in an organism or community that the file does not name
Subsystem of gapfilled_cpd00002_c0 (C-CoMP-STC/GEM-mit1002), a genome-scale metabolic model of an organism or community that the file does not name. It holds 8 reactions and 6 genes.
The model file names no subsystems; reactions are grouped by the subsystem or pathway that their identifiers have in BiGG, VMH, KEGG or MetaCyc, so a group may be only a fragment of its pathway.

1. 2-hydroxymuconate-semialdehyde formylhydrolase, EC 3.7.1.9
   Formate + H+ + Oxopent-4-enoate <=> H2O + 2-Hydroxymuconic semialdehyde  (cytosol)
   Genes: 2015

2. 4-Carboxymethylbut-3-en-4-olide enol-lactonohydrolase, EC 3.1.1.24
   H2O + 3-oxoadipate-enol-lactone => H+ + 3-Oxoadipate  (cytosol)
   Genes: 3757 or 231

3. Succinyl-CoA:3-oxoadipate CoA-transferase, EC 2.8.3.6
   5 H+ + Succinyl-CoA + 3-Oxoadipate <=> Succinate + 3-Oxoadipyl-CoA  (cytosol)
   Genes: 1921 or 1922

4. benzoate 1,2-dioxygenase, EC 1.14.12.10
   NADH + O2 + H+ + Benzoate => NAD + cis-1,2-dihydroxybenzoate  (cytosol)

5. (1R,6S)-1,6-dihydroxycyclohexa-2,4-diene-1-carboxylate:NAD+ oxidoreductase (decarboxylating), EC 1.3.1.25
   NAD + cis-1,2-dihydroxybenzoate => NADH + CO2 + Catechol  (cytosol)

6. Catechol:oxygen 2,3-oxidoreductase(decyclizing), EC 1.13.11.2
   O2 + Catechol => H+ + 2-Hydroxymuconic semialdehyde  (cytosol)
   Genes: 2013

7. Catechol:oxygen 1,2-oxidoreductase(decyclizing), EC 1.13.11.1
   O2 + Catechol => 2 H+ + cis,cis-Muconate  (cytosol)

8. Glutaconyl-1-CoA carboxy-lyase, EC 4.1.1.70, 7.2.4.e
   H+ + Glutaconyl-1-CoA => CO2 + Crotonyl-CoA  (cytosol)

Genes: 2013, 1921, 1922, 2015, 3757, 231